Pyruvate metabolism in Desulfovibrio desulfuricans subsp desulfuricans DSM 642
Subsystem of EMBL GEMs Desulfovibrio desulfuricans subsp desulfuricans DSM 642, a genome-scale metabolic model of Desulfovibrio desulfuricans subsp desulfuricans DSM 642. It holds 9 reactions and 12 genes.
The model file names no subsystems; reactions are grouped by the subsystem or pathway that their identifiers have in BiGG, VMH, KEGG or MetaCyc, so a group may be only a fragment of its pathway.

reaction | equation | compartment | EC | gene rule | PMID
Acetate kinase | Acetate + ATP <-> Acetyl phosphate + ADP | cytosol | 2.7.2.15 | J8J02_RS13475 | -
Phosphotransacetylase | Acetyl-CoA + Phosphate <-> Acetyl phosphate + Coenzyme A | cytosol | 2.3.1.8 | pta or WP_081640567.1 | -
Acetyl-CoA synthetase | Acetate + ATP + Coenzyme A -> Acetyl-CoA + AMP + Diphosphate | cytosol | 6.2.1.1 | acs | -
Acetaldehyde dehydrogenase (acetylating) | Acetaldehyde + Coenzyme A + Nicotinamide adenine dinucleotide <-> Acetyl-CoA + H+ + Nicotinamide adenine dinucleotide - reduced | cytosol | 1.2.1.10 | WP_022658529.1 or WP_022658533.1 | -
Lactate racemase | L-Lactate <-> D-Lactate | cytosol | 5.1.2.1 | WP_022659983.1 | -
D-Lactaldehyde NAD+ oxidoreductase (glutathione-formylating) | Reduced glutathione + D-Lactaldehyde + Nicotinamide adenine dinucleotide <-> H+ + (R)-S-Lactoylglutathione + Nicotinamide adenine dinucleotide - reduced | cytosol | - | - | -
Pyruvate formate lyase | Coenzyme A + Pyruvate -> Acetyl-CoA + Formate | cytosol | 2.3.1.54 | WP_022658531.1 and WP_022658532.1 | -
Alcohol dehydrogenase  reverse rxn  acetaldehyde   ethanol | Acetaldehyde + H+ + Nicotinamide adenine dinucleotide - reduced -> Ethanol + Nicotinamide adenine dinucleotide | cytosol | 1.1.1.71 | WP_022657376.1 or J8J02_RS12045 | -
Alcohol dehydrogenase (ethanol) | Ethanol + Nicotinamide adenine dinucleotide <-> Acetaldehyde + H+ + Nicotinamide adenine dinucleotide - reduced | cytosol | 1.1.1.71 | WP_022657376.1 or J8J02_RS12045 or J8J02_RS11500 | -

Genes: WP_022658529.1, WP_022658533.1, J8J02_RS13475, acs, WP_022657376.1, J8J02_RS12045, J8J02_RS11500, WP_022659983.1, WP_022658531.1, WP_022658532.1, pta, WP_081640567.1